ATP-driven transport in an organism or community that the file does not name
Subsystem of SRR9221912.asm1 (Gibbons-Lab/2021_microbiome_course_data), a genome-scale metabolic model of an organism or community that the file does not name. It holds 12 reactions and 16 genes.
The model file names no subsystems; reactions are grouped by the subsystem or pathway that their identifiers have in BiGG, VMH, KEGG or MetaCyc, so a group may be only a fragment of its pathway.

reaction | equation | compartment | EC | gene rule | PMID
L-arginine transport via ABC system | L-Arginine [extracellular space] + ATP [cytosol] + H2O [cytosol] → ADP [cytosol] + L-Arginine [cytosol] + H+ [cytosol] + Phosphate [cytosol] | several | 3.6.3.21 | k141_15_26 or k141_15_27 or k141_28_208 or k141_28_27 or (k141_15_26 and k141_15_27) or (k141_15_24 and k141_15_26 and k141_15_27) | -
L-asparagine transport via ABC system | L-Asparagine [extracellular space] + ATP [cytosol] + H2O [cytosol] → ADP [cytosol] + L-Asparagine [cytosol] + H+ [cytosol] + Phosphate [cytosol] | several | - | k141_15_26 or k141_15_27 or k141_28_208 or k141_28_27 | -
Glycine transport via ABC system | ATP [cytosol] + Glycine [extracellular space] + H2O [cytosol] → ADP [cytosol] + Glycine [cytosol] + H+ [cytosol] + Phosphate [cytosol] | several | - | k141_15_26 or k141_15_27 or k141_28_208 or k141_28_27 | -
L-lysine transport via ABC system | ATP [cytosol] + H2O [cytosol] + L-Lysine [extracellular space] → ADP [cytosol] + H+ [cytosol] + L-Lysine [cytosol] + Phosphate [cytosol] | several | 3.6.3.21 | k141_15_26 or k141_15_27 or k141_28_208 or k141_28_27 | -
NAabc | ATP [cytosol] + H2O [cytosol] + Sodium [extracellular space] → ADP [cytosol] + H+ [cytosol] + Sodium [cytosol] + Phosphate [cytosol] | several | - | k141_49_131 | -
NO3abc | ATP [cytosol] + H2O [cytosol] + Nitrate [extracellular space] → ADP [cytosol] + H+ [cytosol] + Nitrate [cytosol] + Phosphate [cytosol] | several | - | k141_25_117 or (k141_12_38 and k141_25_116) or (k141_25_117 and k141_25_118) | -
PHEabc | ATP [cytosol] + H2O [cytosol] + L-Phenylalanine [extracellular space] → ADP [cytosol] + H+ [cytosol] + L-Phenylalanine [cytosol] + Phosphate [cytosol] | several | - | k141_15_26 or k141_15_27 or k141_28_208 or k141_28_27 | -
PPATabc | ATP [cytosol] + H2O [cytosol] + Phosphonate [extracellular space] → ADP [cytosol] + H+ [cytosol] + Phosphate [cytosol] + Phosphonate [cytosol] | several | - | k141_28_25 or k141_28_27 | -
L-serine transport via ABC system | ATP [cytosol] + H2O [cytosol] + L-Serine [extracellular space] → ADP [cytosol] + H+ [cytosol] + Phosphate [cytosol] + L-Serine [cytosol] | several | - | k141_15_26 or k141_15_27 or k141_28_208 or k141_28_27 | -
L-threonine transport via ABC system | ATP [cytosol] + H2O [cytosol] + L-Threonine [extracellular space] → ADP [cytosol] + H+ [cytosol] + Phosphate [cytosol] + L-Threonine [cytosol] | several | - | k141_15_26 or k141_15_27 or k141_28_208 or k141_28_27 or (k141_36_10 and k141_36_11 and k141_36_7 and k141_36_9 and k141_49_138) | -
TRPabc | ATP [cytosol] + H2O [cytosol] + L-Tryptophan [extracellular space] → ADP [cytosol] + H+ [cytosol] + Phosphate [cytosol] + L-Tryptophan [cytosol] | several | - | k141_15_26 or k141_15_27 or k141_28_208 or k141_28_27 | -
TYRabc | ATP [cytosol] + H2O [cytosol] + L-Tyrosine [extracellular space] → ADP [cytosol] + H+ [cytosol] + Phosphate [cytosol] + L-Tyrosine [cytosol] | several | - | k141_15_26 or k141_15_27 or k141_28_208 or k141_28_27 | -